The Consensus Genome-Scale Metabolic Model of Yeast (hongzhonglu/digital_cell_course): Starch and sucrose metabolism
Organism: Saccharomyces cerevisiae S288C
13 reactions and 31 genes.

1. 1,3-beta-glucan synthase, EC 2.4.1.34
   UDP-D-glucose [cytoplasm] → (1->3)-beta-D-glucan [cell envelope] + H+ [cytoplasm] + UDP [cytoplasm]
   Genes: (RHO1 and FKS1) or (RHO1 and GSC2) or (RHO1 and FKS3)
   Evidence: PMID 7649185
   Note: MetaNetX ID curated (PR #220)

2. 1,6-beta-glucan synthase
   UDP-D-glucose [cytoplasm] → (1->6)-beta-D-glucan [cell envelope] + H+ [cytoplasm] + UDP [cytoplasm]
   Genes: SKN1 or KRE6
   Evidence: PMID 8321211

3. alpha,alpha-trehalase, EC 3.2.1.28
   H2O + trehalose → 2 D-glucose  (vacuole)
   Genes: ATH1 or NTH2

4. alpha,alpha-trehalose-phosphate synthase (UDP-forming), EC 2.4.1.15, 3.1.3.12
   D-glucose 6-phosphate + UDP-D-glucose → alpha,alpha-trehalose 6-phosphate + H+ + UDP  (cytoplasm)
   Genes: (TPS1 and TPS2 and TSL1) or (TPS1 and TPS2 and TPS3)
   Evidence: PMID 21623372
   Note: MetaNetX ID curated (PR #220)

5. trehalose-phosphatase, EC 2.4.1.15, 3.1.3.12
   alpha,alpha-trehalose 6-phosphate + H2O → phosphate + trehalose  (cytoplasm)
   Genes: (TPS1 and TPS2 and TSL1) or (TPS1 and TPS2 and TPS3)
   Evidence: PMID 21623372

6. alpha,alpha-trehalase, EC 3.2.1.28
   H2O + trehalose → 2 D-glucose  (cytoplasm)
   Genes: NTH1
   Evidence: PMID 8764988

7. alpha-glucosidase, EC 3.2.1.10, 3.2.1.20
   H2O + maltose → 2 D-glucose  (cytoplasm)
   Genes: MAL32 or IMA1 or MAL12 or IMA3 or IMA5 or IMA4
   Note: MetaNetX ID curated (PR #220) | KEGG ID curated (PR #220) | alternative KEGG ID R06084 (PR #220)

8. exo-1,3-beta-glucan glucohydrase, EC 3.2.1.58, 3.2.1.6
   (1->3)-beta-D-glucan + H2O → D-glucose  (extracellular)
   Genes: EXG2 or BGL2 or EXG1 or DSE4 or SPR1
   Evidence: PMID 8458852

9. glucan 1,4-alpha-glucosidase, vacuole, EC 3.2.1.3
   glycogen + H2O → D-glucose  (vacuole)
   Genes: SGA1
   Evidence: PMID 11486014

10. glycogen (starch) synthase, EC 2.4.1.11, 2.4.1.186
   UDP-D-glucose → glycogen + H+ + UDP  (cytoplasm)
   Genes: (GSY1 and GLG2) or (GSY1 and GLG1) or (GLG2 and GSY2) or (GLG1 and GSY2)
   Evidence: PMID 8900126
   Note: MetaNetX ID curated (PR #220) | model.S(610,399) curated (PR #222)

11. glucan 1,4-alpha-glucosidase, EC 2.4.1.25, 3.2.1.33
   glycogen + H2O → D-glucose  (cytoplasm)
   Genes: GDB1
   Evidence: PMID 11094287

12. glycogen phosphorylase, EC 2.4.1.1
   glycogen + phosphate → D-glucose 1-phosphate  (cytoplasm)
   Genes: GPH1

13. alpha-glucosidase, EC 3.2.1.20
   H2O + 6-O-alpha-D-glucopyranosyl-D-fructofuranose → D-fructose + D-glucose  (cytoplasm)
   Note: added after the Biolog update (PR #149); sabiork:11700;6-O-alpha-D-glucopyranosyl-D-fructofuranose_C Source

Genes: RHO1, FKS1, GSC2, FKS3, SKN1, KRE6, ATH1, NTH2, NTH1, TPS1, TPS2, TSL1, TPS3, MAL32, IMA1, MAL12, IMA3, IMA5, IMA4, EXG2, BGL2, EXG1, DSE4, SPR1, GDB1, SGA1, GSY1, GLG2, GLG1, GSY2, GPH1